Path2Models BMID000000142545: Retinol metabolism
Organism: Streptococcus pneumoniae serotype 3 (strain OXC141)
2 reactions and 1 gene.
The model assigns no subsystems; reactions are grouped by the KEGG pathway of their KEGG reaction, so a group may be only a fragment of its pathway. Arrows are two-way because the pipeline did not curate directions.

1. retinol:NAD+ oxidoreductase, EC 1.1.1.1, 1.1.1.105
   H(+) + NADH(2-) + retinal <-> all-trans-retinol + NAD(+)  (intracellular)
   Genes: SPNOXC_03030
   KEGG R02124

2. retinol: NADP+ oxidoreductase, EC 1.1.1.-, 1.1.1.105, 1.1.1.300
   H(+) + retinal + NADPH <-> all-trans-retinol + NADP(+)  (intracellular)
   Genes: SPNOXC_03030
   KEGG R08379